Pathway: Nucleotide metabolism - Mycoplasma ovis
KEGG pathway mov01232
Organism: Mycoplasma ovis (Prokaryotes > Bacteria > Mycoplasmatota > Mycoplasma)
Projected from a reference pathway through KEGG orthologs, so not all of it need apply to this organism.
Only part of this genome's gene assignments is listed here.
Class: Pathway map

Guanine ribonucleotide biosynthesis, IMP => GDP,GTP (module M00050, partly present)
1. IMP => Xanthosine 5'-phosphate. IMP + NAD+ + H2O <=> Xanthosine 5'-phosphate + NADH + H+ (R01130, EC 1.1.1.205). Catalysed by IMP dehydrogenase: OVS_03155.
2. Xanthosine 5'-phosphate => GMP. ATP + Xanthosine 5'-phosphate + Ammonia <=> AMP + Diphosphate + GMP (R01230, EC 6.3.5.2). Catalysed by GMP synthase (glutamine-hydrolysing): OVS_01590. Alternatively: ATP + Xanthosine 5'-phosphate + L-Glutamine + H2O <=> AMP + Diphosphate + GMP + L-Glutamate (R01231, EC 6.3.5.2). Catalysed by GMP synthase (glutamine-hydrolysing): OVS_01590.
3. GMP <=> GDP. ATP + GMP <=> ADP + GDP (R00332, EC 2.7.4.8). Catalysed by guanylate kinase: OVS_01165.
4. GDP <=> GTP. Reaction R00330.

Deoxyribonucleotide biosynthesis, ADP/GDP/CDP/UDP => dATP/dGTP/dCTP/dUTP (module M00053, partly present)
1. ADP => dADP. dADP + Thioredoxin disulfide + H2O <=> Thioredoxin + ADP (R02017, EC 1.17.4.1). Catalysed by ribonucleoside-diphosphate reductase alpha chain: OVS_01370; ribonucleoside-diphosphate reductase beta chain: OVS_01360.
2. dADP <=> dATP. Reaction R01137.
3. New starting compound: GDP => dGDP. dGDP + Thioredoxin disulfide + H2O <=> GDP + Thioredoxin (R02019, EC 1.17.4.1). Catalysed by ribonucleoside-diphosphate reductase alpha chain: OVS_01370; ribonucleoside-diphosphate reductase beta chain: OVS_01360.
4. dGDP <=> dGTP. Reaction R01857.
5. New starting compound: CDP => dCDP. dCDP + Thioredoxin disulfide + H2O <=> Thioredoxin + CDP (R02024, EC 1.17.4.1). Catalysed by ribonucleoside-diphosphate reductase alpha chain: OVS_01370; ribonucleoside-diphosphate reductase beta chain: OVS_01360.
6. dCDP <=> dCTP. Reaction R02326.
7. New starting compound: UDP <=> dUDP. dUDP + Thioredoxin disulfide + H2O <=> Thioredoxin + UDP (R02018, EC 1.17.4.1). Catalysed by ribonucleoside-diphosphate reductase alpha chain: OVS_01370; ribonucleoside-diphosphate reductase beta chain: OVS_01360.
8. dUDP <=> dUTP. Reaction R02331.

Adenine ribonucleotide biosynthesis, IMP => ADP,ATP (module M00049, partly present)
1. IMP => N6-(1,2-Dicarboxyethyl)-AMP. GTP + IMP + L-Aspartate <=> GDP + Orthophosphate + N6-(1,2-Dicarboxyethyl)-AMP (R01135, EC 6.3.4.4). Catalysed by adenylosuccinate synthase: OVS_00980.
2. N6-(1,2-Dicarboxyethyl)-AMP => AMP. N6-(1,2-Dicarboxyethyl)-AMP <=> Fumarate + AMP (R01083, EC 4.3.2.2). Catalysed by adenylosuccinate lyase: OVS_01880.
3. AMP <=> ADP. ATP + AMP <=> 2 ADP (R00127, EC 2.7.4.3). Catalysed by adenylate kinase: OVS_02555.
4. ADP <=> ATP. Reaction R00331.

Pyrimidine ribonucleotide biosynthesis, UMP => UDP/UTP,CDP/CTP (module M00052, partly present)
1. UMP <=> UDP. ATP + UMP <=> ADP + UDP (R00158, EC 2.7.4.22). Catalysed by uridylate kinase: OVS_03005.
2. UDP <=> UTP. Reaction R00156.
3. UTP => CTP. ATP + UTP + Ammonia <=> ADP + Orthophosphate + CTP (R00571, EC 6.3.4.2). Catalysed by CTP synthase: OVS_01220. Alternatively: ATP + UTP + L-Glutamine + H2O <=> ADP + Orthophosphate + CTP + L-Glutamate (R00573, EC 6.3.4.2). Catalysed by CTP synthase: OVS_01220.
4. CTP <=> CDP. Reaction R00570.

Further reactions
* dTMP => dTDP. ATP + dTMP <=> ADP + dTDP (R02094, EC 2.7.4.9). Catalysed by dTMP kinase: OVS_00425.
* Inosine <=> Hypoxanthine. Inosine + Orthophosphate <=> Hypoxanthine + alpha-D-Ribose 1-phosphate (R01863, EC 2.4.2.1). Catalysed by purine-nucleoside phosphorylase: OVS_03715.
* Guanosine <=> Guanine. Guanosine + Orthophosphate <=> Guanine + alpha-D-Ribose 1-phosphate (R02147, EC 2.4.2.1). Catalysed by purine-nucleoside phosphorylase: OVS_03715.
* Deoxyguanosine <=> Guanine. Deoxyguanosine + Orthophosphate <=> Guanine + 2-Deoxy-D-ribose 1-phosphate (R01969, EC 2.4.2.1). Catalysed by purine-nucleoside phosphorylase: OVS_03715.
* dGMP <=> dGDP. ATP + dGMP <=> ADP + dGDP (R02090, EC 2.7.4.8). Catalysed by guanylate kinase: OVS_01165.
* Uracil => UMP. UMP + Diphosphate <=> Uracil + 5-Phospho-alpha-D-ribose 1-diphosphate (R00966, EC 2.4.2.9). Catalysed by uracil phosphoribosyltransferase: OVS_04420.
* dUMP => dUDP. ATP + dUMP <=> ADP + dUDP (R02098, EC 2.7.4.9). Catalysed by dTMP kinase: OVS_00425.
* Deoxyuridine => dUMP. ATP + Deoxyuridine <=> ADP + dUMP (R02099, EC 2.7.1.21). Catalysed by thymidine kinase: OVS_03750.
* Thymidine => dTMP. ATP + Thymidine <=> ADP + dTMP (R01567, EC 2.7.1.21). Catalysed by thymidine kinase: OVS_03750.
* Adenosine <=> Adenine. Adenosine + Orthophosphate <=> Adenine + alpha-D-Ribose 1-phosphate (R01561, EC 2.4.2.1). Catalysed by purine-nucleoside phosphorylase: OVS_03715.
* Xanthosine <=> Xanthine. Xanthosine + Orthophosphate <=> Xanthine + alpha-D-Ribose 1-phosphate (R02297, EC 2.4.2.1). Catalysed by purine-nucleoside phosphorylase: OVS_03715.
* Deoxyinosine <=> Hypoxanthine. Deoxyinosine + Orthophosphate <=> Hypoxanthine + 2-Deoxy-D-ribose 1-phosphate (R02748, EC 2.4.2.1). Catalysed by purine-nucleoside phosphorylase: OVS_03715.
* dAMP <=> dADP. ATP + dAMP <=> ADP + dADP (R01547, EC 2.7.4.3). Catalysed by adenylate kinase: OVS_02555.
* Deoxyadenosine <=> Adenine. Deoxyadenosine + Orthophosphate <=> Adenine + 2-Deoxy-D-ribose 1-phosphate (R02557, EC 2.4.2.1). Catalysed by purine-nucleoside phosphorylase: OVS_03715.
